A KEGG organism pathway
Organism: Paenarthrobacter sp. R1 (Prokaryotes > Bacteria > Actinomycetota > Paenarthrobacter)
Projected from a reference pathway through KEGG orthologs, so not all of it need apply to this organism.
Only part of this genome's gene assignments is listed here.

[Genes]
- ribA (QN084_20265): (GenBank) GTP cyclohydrolase II [K01497; EC 3.5.4.25]
- QN084_05855: 3-deoxy-7-phosphoheptulonate synthase [K01626; EC 2.5.1.54]
- QN084_19645: 3-deoxy-7-phosphoheptulonate synthase class II [K01626; EC 2.5.1.54]
- QN084_20300: anthranilate synthase component I [K01657; EC 4.1.3.27]
- QN084_18000: AMP-dependent synthetase\/ligase [K01897; EC 6.2.1.3]
- QN084_19615: long-chain fatty acid--CoA ligase [K01897; EC 6.2.1.3]
- QN084_17775: ABC transporter ATP-binding protein [K01996]
- secA (QN084_03340): (GenBank) preprotein translocase subunit SecA [K03070; EC 7.4.2.8]
- secE (QN084_04730): preprotein translocase subunit SecE [K03073]
- secG (QN084_21875): preprotein translocase subunit SecG [K03075]
- secY (QN084_04535): preprotein translocase subunit SecY [K03076]
- ffh (QN084_01455): (GenBank) signal recognition particle protein [K03106; EC 3.6.5.4]
- ftsY (QN084_01480): fused signal recognition particle receptor [K03110]
- yajC (QN084_00255): preprotein translocase subunit YajC [K03210]
- yidC (QN084_10790): YidC/Oxa1 family membrane protein insertase [K03217]
- ribD (QN084_20250): (GenBank) bifunctional diaminohydroxyphosphoribosylaminopyrimidine deaminase\/5-amino-6-(5-phosphoribosylamino)uracil reductase RibD [K11752; EC 3.5.4.26, 1.1.1.193]

Name of this pathway: Quorum sensing - Paenarthrobacter sp. R1
KEGG pathway phrz02024
Class: Cellular Processes > Cellular community - prokaryotes
